Lreu_MM2_3 (Lactobacillus_reuteri_MM41A_GEM): Porphyrin and chlorophyll metabolism
Organism: Limosilactobacillus reuteri
3 reactions and 4 genes.
The model file names no subsystems; reactions are grouped by the subsystem or pathway that their identifiers have in BiGG, VMH, KEGG or MetaCyc, so a group may be only a fragment of its pathway.

1. Cob(II)yrinate a,c diamide <=> Cob(I)yrinate a,c diamide
   2 Cob(II)yrinate a,c diamide + Nicotinamide adenine dinucleotide - reduced → 2 Cob(I)yrinate a,c diamide + H+ + Nicotinamide adenine dinucleotide  (cytosol)
   Genes: HMPREF0535_RS01945

2. Cob(I)yrinate a,c diamide <=>  Adenosyl cobyrinate a,c diamide
   ATP + Cob(I)yrinate a,c diamide + H2O → Adenosyl cobyrinate diamide + Phosphate + Diphosphate  (cytosol)
   Genes: HMPREF0535_RS02000 or HMPREF0535_RS01940

3. Adenosyl cobyrinate a,c diamide  <=> Adenosyl cobyrinate hexaamide
   Adenosyl cobyrinate diamide + 4 ATP + 4 L-Glutamine + 4 H2O → adenosyl-cobyric acid + 4 ADP + 4 L-Glutamate + 4 H+ + 4 Phosphate  (cytosol)
   Genes: HMPREF0535_RS01845